One subsystem of 817.0 (lanl/friendlyNets), a genome-scale metabolic model of Bacteroides fragilis: 4 reactions and 3 genes.
The model file names no subsystems; reactions are grouped by the subsystem or pathway that their identifiers have in BiGG, VMH, KEGG or MetaCyc, so a group may be only a fragment of its pathway.

1. hydrogen-peroxide:hydrogen-peroxide oxidoreductase, EC 1.11.1.21, 1.11.1.6
   2 H2O + O2 -> 2 H2O2  (cytosol)
   Genes: WP_005785885.1

2. 4-hydroxy-2-oxoglutarate glyoxylate-lyase (pyruvate-forming), EC 4.1.3.16, 4.1.3.42
   4-Hydroxy-2-oxoglutarate <-> Glyoxalate + Pyruvate  (cytosol)
   Genes: WP_005793316.1 and WP_005793316.1

3. 2-Phosphoglycolate phosphohydrolase, EC 3.1.3.18
   2-Phosphoglycolate + H2O -> Glycolate + Phosphate  (cytosol)
   Genes: WP_217056853.1

4. Glycolate:NAD+ oxidoreductase, EC 1.1.1.26, 1.1.1.29, 1.1.99.14
   NAD + Glycolate -> NADH + Glyoxalate + H+  (cytosol)

Genes: WP_005785885.1, WP_005793316.1, WP_217056853.1

Subsystem: Glyoxylate and dicarboxylate metabolism